A KEGG organism pathway
Organism: Leptolyngbya sp. 7M (Prokaryotes > Bacteria > Cyanobacteriota > Leptolyngbya)
Genes are placed on KEGG's reference pathway by orthology. The organism may not use every step.
Only part of this genome's gene assignments is listed here. (part 2 of 3)

[Reaction sequence 26 (genes listed for only part of it)]
(3) O-Phospho-L-serine <=> L-Serine. Reaction R00582.

[Reaction sequence 27 (genes listed for only part of it)]
(1) IMP <=> Xanthosine 5'-phosphate. IMP + NAD+ + H2O <=> Xanthosine 5'-phosphate + NADH + H+ (R01130, EC 1.1.1.205). Catalysed by IMP dehydrogenase: guaB (JVX88_10455).
(2) Xanthosine 5'-phosphate <=> GMP. Reaction R01230 or R01231.
(3) GMP <=> GDP. Reaction R00332.
(4) GDP <=> GTP. ATP + GDP <=> ADP + GTP (R00330, EC 2.7.4.6). Catalysed by nucleoside-diphosphate kinase: ndk.

[Reaction sequence 28 (genes listed for only part of it)]
(1) D-Ribulose 5-phosphate <=> D-Arabinose 5-phosphate. Reaction R01530.
(2) D-Arabinose 5-phosphate <=> 3-Deoxy-D-manno-octulosonate 8-phosphate. 3-Deoxy-D-manno-octulosonate 8-phosphate + Orthophosphate <=> Phosphoenolpyruvate + D-Arabinose 5-phosphate + H2O (R03254, EC 2.5.1.55). Catalysed by 2-dehydro-3-deoxyphosphooctonate aldolase (KDO 8-P synthase): kdsA (JVX88_34490).
(3) 3-Deoxy-D-manno-octulosonate 8-phosphate <=> 3-Deoxy-D-manno-octulosonate. Reaction R03350.
(4) 3-Deoxy-D-manno-octulosonate <=> CMP-3-deoxy-D-manno-octulosonate. CTP + 3-Deoxy-D-manno-octulosonate <=> Diphosphate + CMP-3-deoxy-D-manno-octulosonate (R03351, EC 2.7.7.38). Catalysed by 3-deoxy-manno-octulosonate cytidylyltransferase (CMP-KDO synthetase): kdsB (JVX88_09280).

[Reaction sequence 29 (genes listed for only part of it)]
(1) D-Glucose 1-phosphate <=> CDP-glucose. CTP + D-Glucose 1-phosphate <=> Diphosphate + CDP-glucose (R00956, EC 2.7.7.33). Catalysed by glucose-1-phosphate cytidylyltransferase: rfbF (JVX88_09600), rfbF (JVX88_11325), rfbF (JVX88_27175).
(2) CDP-glucose <=> CDP-4-dehydro-6-deoxy-D-glucose. CDP-glucose <=> CDP-4-dehydro-6-deoxy-D-glucose + H2O (R02426, EC 4.2.1.45). Catalysed by CDP-glucose 4,6-dehydratase: rfbG (JVX88_18665).
(3) CDP-4-dehydro-6-deoxy-D-glucose <=> CDP-4-dehydro-3,6-dideoxy-D-glucose. Reaction R03391 or R03392.
(4) CDP-4-dehydro-3,6-dideoxy-D-glucose <=> CDP-abequose. Reaction R08711.

[Further reactions]
  (3R)-3-Hydroxybutanoyl-[acyl-carrier protein] <=> But-2-enoyl-[acyl-carrier protein]. (3R)-3-Hydroxybutanoyl-[acyl-carrier protein] <=> But-2-enoyl-[acyl-carrier protein] + H2O (R04428, EC 4.2.1.59). Catalysed by 3-hydroxyacyl-[acyl-carrier-protein] dehydratase: fabZ (JVX88_02580), fabZ (JVX88_37710).
  (3R)-3-Hydroxyhexanoyl-[acyl-carrier protein] <=> trans-Hex-2-enoyl-[acp]. (3R)-3-Hydroxyhexanoyl-[acyl-carrier protein] <=> trans-Hex-2-enoyl-[acp] + H2O (R04954, EC 4.2.1.59). Catalysed by 3-hydroxyacyl-[acyl-carrier-protein] dehydratase: fabZ.
  (3R)-3-Hydroxyoctanoyl-[acyl-carrier protein] <=> trans-Oct-2-enoyl-[acp]. (3R)-3-Hydroxyoctanoyl-[acyl-carrier protein] <=> trans-Oct-2-enoyl-[acp] + H2O (R04537, EC 4.2.1.59). Catalysed by 3-hydroxyacyl-[acyl-carrier-protein] dehydratase: fabZ.
  (3R)-3-Hydroxydecanoyl-[acyl-carrier protein] <=> trans-Dec-2-enoyl-[acp]. (3R)-3-Hydroxydecanoyl-[acyl-carrier protein] <=> trans-Dec-2-enoyl-[acp] + H2O (R04535, EC 4.2.1.59). Catalysed by 3-hydroxyacyl-[acyl-carrier-protein] dehydratase: fabZ.
  (3R)-3-Hydroxydodecanoyl-[acyl-carrier protein] <=> trans-Dodec-2-enoyl-[acp]. (3R)-3-Hydroxydodecanoyl-[acyl-carrier protein] <=> trans-Dodec-2-enoyl-[acp] + H2O (R04965, EC 4.2.1.59). Catalysed by 3-hydroxyacyl-[acyl-carrier-protein] dehydratase: fabZ.
  (3R)-3-Hydroxytetradecanoyl-[acyl-carrier protein] <=> trans-Tetradec-2-enoyl-[acp]. (3R)-3-Hydroxytetradecanoyl-[acyl-carrier protein] <=> trans-Tetradec-2-enoyl-[acp] + H2O (R04568, EC 4.2.1.59). Catalysed by 3-hydroxyacyl-[acyl-carrier-protein] dehydratase: fabZ.
  (3R)-3-Hydroxypalmitoyl-[acyl-carrier protein] <=> trans-Hexadec-2-enoyl-[acp]. (3R)-3-Hydroxypalmitoyl-[acyl-carrier protein] <=> trans-Hexadec-2-enoyl-[acp] + H2O (R04544, EC 4.2.1.59). Catalysed by 3-hydroxyacyl-[acyl-carrier-protein] dehydratase: fabZ.
  Acetyl-CoA <=> Malonyl-CoA. ATP + Acetyl-CoA + HCO3- <=> ADP + Orthophosphate + Malonyl-CoA (R00742, EC 6.4.1.2). Catalysed by acetyl-CoA carboxylase, biotin carboxylase subunit: accC (JVX88_04265); acetyl-CoA carboxylase biotin carboxyl carrier protein: accB (JVX88_04270).
  3-Hydroxypropionyl-CoA <=> Propenoyl-CoA. 3-Hydroxypropionyl-CoA <=> Propenoyl-CoA + H2O (R03045, EC 4.2.1.116). Catalysed by 3-hydroxypropionyl-coenzyme A dehydratase: JVX88_12065.
  (S)-Methylmalonyl-CoA <=> (R)-Methylmalonyl-CoA. (R)-Methylmalonyl-CoA <=> (S)-Methylmalonyl-CoA (R02765, EC 5.1.99.1). Catalysed by methylmalonyl-CoA/ethylmalonyl-CoA epimerase: mce (JVX88_01190).
  Fumarate <=> (S)-Malate. (S)-Malate <=> Fumarate + H2O (R01082, EC 4.2.1.2). Catalysed by fumarate hydratase, class II: fumC (JVX88_11765).
  Acetaldehyde <=> Acetyl-CoA. Acetaldehyde + CoA + NAD+ <=> Acetyl-CoA + NADH + H+ (R00228, EC 1.2.1.10). Catalysed by acetaldehyde dehydrogenase / alcohol dehydrogenase: adhE (JVX88_16990).
  Acetyl-CoA <=> Pyruvate. 2 Reduced ferredoxin + Acetyl-CoA + CO2 + 2 H+ <=> 2 Oxidized ferredoxin + Pyruvate + CoA (R01196, EC 1.2.7.11). Catalysed by 2-oxoglutarate/2-oxoacid ferredoxin oxidoreductase subunit alpha: JVX88_25470.
  Oxaloacetate <=> (S)-Malate. (S)-Malate + NAD+ <=> Oxaloacetate + NADH + H+ (R00342, EC 1.1.1.37). Catalysed by malate dehydrogenase: mdh (JVX88_21105), mdh (JVX88_37550).
  Succinyl-CoA <=> 2-Oxoglutarate. 2 Reduced ferredoxin + Succinyl-CoA + CO2 + 2 H+ <=> 2 Oxidized ferredoxin + 2-Oxoglutarate + CoA (R01197, EC 1.2.7.11, 1.2.7.3). Catalysed by 2-oxoglutarate/2-oxoacid ferredoxin oxidoreductase subunit alpha: JVX88_25470.
  (2S)-Ethylmalonyl-CoA <=> (2R)-Ethylmalonyl-CoA (R09979, EC 5.1.99.1). Catalysed by methylmalonyl-CoA/ethylmalonyl-CoA epimerase: mce.
  Oxaloacetate + Acetyl-CoA <=> Citrate. Citrate + CoA <=> Acetyl-CoA + H2O + Oxaloacetate (R00351, EC 2.3.3.5). Catalysed by 2-methylcitrate synthase: JVX88_00055.
  Sedoheptulose 1,7-bisphosphate <=> Sedoheptulose 7-phosphate. Sedoheptulose 1,7-bisphosphate + H2O <=> Sedoheptulose 7-phosphate + Orthophosphate (R01845, EC 3.1.3.11, 3.1.3.37). Catalysed by fructose-1,6-bisphosphatase II / sedoheptulose-1,7-bisphosphatase: glpX.
  6-(Hydroxymethyl)-7,8-dihydropterin <=> 6-Hydroxymethyl-7,8-dihydropterin diphosphate. ATP + 6-(Hydroxymethyl)-7,8-dihydropterin <=> AMP + 6-Hydroxymethyl-7,8-dihydropterin diphosphate (R03503, EC 2.7.6.3). Catalysed by 2-amino-4-hydroxy-6-hydroxymethyldihydropteridine diphosphokinase: folK (JVX88_07425).
  6-(Hydroxymethyl)-7,8-dihydropterin <=> Dihydropteroate. 6-(Hydroxymethyl)-7,8-dihydropterin + 4-Aminobenzoate <=> Dihydropteroate + H2O (R03066, EC 2.5.1.15). Catalysed by dihydropteroate synthase: folP (JVX88_05605).
  6-Hydroxymethyl-7,8-dihydropterin diphosphate <=> Dihydropteroate. 6-Hydroxymethyl-7,8-dihydropterin diphosphate + 4-Aminobenzoate <=> Diphosphate + Dihydropteroate (R03067, EC 2.5.1.15). Catalysed by dihydropteroate synthase: folP.
  L-Methionine <=> S-Adenosyl-L-methionine. Orthophosphate + Diphosphate + S-Adenosyl-L-methionine <=> ATP + L-Methionine + H2O (R00177, EC 2.5.1.6). Catalysed by S-adenosylmethionine synthetase: metK (JVX88_10050).
  5'-Methylthioadenosine <=> S-Methyl-5-thio-D-ribose 1-phosphate. 5'-Methylthioadenosine + Orthophosphate <=> Adenine + S-Methyl-5-thio-D-ribose 1-phosphate (R01402, EC 2.4.2.28). Catalysed by purine-nucleoside/S-methyl-5'-thioadenosine phosphorylase / adenosine deaminase: pgeF (JVX88_01120), pgeF (JVX88_13730).
  S-Methyl-5-thio-D-ribose 1-phosphate <=> S-Methyl-5-thio-D-ribulose 1-phosphate (R04420, EC 5.3.1.23). Catalysed by methylthioribose-1-phosphate isomerase: mtnA (JVX88_05760).
  S-Methyl-5-thio-D-ribulose 1-phosphate <=> 2,3-Diketo-5-methylthiopentyl-1-phosphate. S-Methyl-5-thio-D-ribulose 1-phosphate <=> 2,3-Diketo-5-methylthiopentyl-1-phosphate + H2O (R07392, EC 4.2.1.109). Catalysed by methylthioribulose-1-phosphate dehydratase: mtnB (JVX88_10815).
  Uroporphyrinogen III <=> Precorrin 2. 2 S-Adenosyl-L-methionine + Uroporphyrinogen III <=> 2 S-Adenosyl-L-homocysteine + Precorrin 2 (R03194, EC 2.1.1.107). Catalysed by uroporphyrin-III C-methyltransferase: cobA (JVX88_23580).
  Cobalt-precorrin 4 <=> Cobalt-precorrin 5A. Cobalt-precorrin 4 + S-Adenosyl-L-methionine <=> Cobalt-precorrin 5A + S-Adenosyl-L-homocysteine (R05810, EC 2.1.1.271). Catalysed by precorrin-4/cobalt-precorrin-4 C11-methyltransferase: cobM (JVX88_27490).
  Cobalt-dihydro-precorrin 6 <=> Cobalt-precorrin 7. Cobalt-dihydro-precorrin 6 + S-Adenosyl-L-methionine <=> Cobalt-precorrin 7 + S-Adenosyl-L-homocysteine + CO2 (R07774, EC 2.1.1.196). Catalysed by precorrin-6B C5,15-methyltransferase / cobalt-precorrin-6B C5,C15-methyltransferase: cbiE (JVX88_31885); cobalt-precorrin-6B (C15)-methyltransferase: cbiT (JVX88_27185).
  Cobalt-precorrin 7 <=> Cobalt-precorrin 8. Cobalt-precorrin 7 + S-Adenosyl-L-methionine <=> Cobalt-precorrin 8 + S-Adenosyl-L-homocysteine (R07775, EC 2.1.1.289). Catalysed by precorrin-6B C5,15-methyltransferase / cobalt-precorrin-6B C5,C15-methyltransferase: cbiE.
  Phytyl diphosphate + Homogentisate <=> 2-Methyl-6-phytylquinol. Phytyl diphosphate + Homogentisate <=> 2-Methyl-6-phytylquinol + Diphosphate + CO2 (R07500, EC 2.5.1.115). Catalysed by homogentisate phytyltransferase / homogentisate geranylgeranyltransferase: JVX88_14955.
  Geranylgeranyl diphosphate + Homogentisate <=> 6-Geranylgeranyl-2-methylbenzene-1,4-diol. Geranylgeranyl diphosphate + Homogentisate <=> Diphosphate + 6-Geranylgeranyl-2-methylbenzene-1,4-diol + CO2 (R10708, EC 2.5.1.116). Catalysed by homogentisate phytyltransferase / homogentisate geranylgeranyltransferase: JVX88_14955.
  (S)-3-Methyl-2-oxopentanoic acid <=> L-Isoleucine. L-Isoleucine + 2-Oxoglutarate <=> (S)-3-Methyl-2-oxopentanoic acid + L-Glutamate (R02199, EC 2.6.1.42). Catalysed by branched-chain amino acid aminotransferase: JVX88_18910.
  (S)-2-Hydroxyglutarate <=> 2-Oxoglutarate. (S)-2-Hydroxyglutarate + Quinone <=> 2-Oxoglutarate + Hydroquinone (R12217, EC 1.1.5.13). Catalysed by (S)-2-hydroxyglutarate dehydrogenase: lhgO (JVX88_09595).
  2-Succinylbenzoate <=> 2-Succinylbenzoyl-CoA. ATP + 2-Succinylbenzoate + CoA <=> AMP + Diphosphate + 2-Succinylbenzoyl-CoA (R04030, EC 6.2.1.26). Catalysed by o-succinylbenzoate---CoA ligase: JVX88_15335.
  Precorrin 4 <=> Precorrin 5. S-Adenosyl-L-methionine + Precorrin 4 <=> S-Adenosyl-L-homocysteine + Precorrin 5 (R05181, EC 2.1.1.133). Catalysed by precorrin-4/cobalt-precorrin-4 C11-methyltransferase: cobM.
  Precorrin 6Y <=> Precorrin 8X. 2 S-Adenosyl-L-methionine + Precorrin 6Y <=> 2 S-Adenosyl-L-homocysteine + Precorrin 8X + CO2 (R05149, EC 2.1.1.132). Catalysed by precorrin-6B C5,15-methyltransferase / cobalt-precorrin-6B C5,C15-methyltransferase: cbiE.
  UDP-N-acetyl-alpha-D-glucosamine <=> UDP-3-O-(3-hydroxytetradecanoyl)-N-acetylglucosamine. (3R)-3-Hydroxytetradecanoyl-[acyl-carrier protein] + UDP-N-acetyl-alpha-D-glucosamine <=> Acyl-carrier protein + UDP-3-O-(3-hydroxytetradecanoyl)-N-acetylglucosamine (R04567, EC 2.3.1.129). Catalysed by UDP-N-acetylglucosamine acyltransferase: lpxA (JVX88_02590).
  UDP-3-O-(3-hydroxytetradecanoyl)-N-acetylglucosamine <=> UDP-3-O-(3-hydroxytetradecanoyl)-D-glucosamine. UDP-3-O-(3-hydroxytetradecanoyl)-N-acetylglucosamine + H2O <=> UDP-3-O-(3-hydroxytetradecanoyl)-D-glucosamine + Acetate (R04587, EC 3.5.1.108). Catalysed by UDP-3-O-[3-hydroxymyristoyl] N-acetylglucosamine deacetylase: lpxC (JVX88_12195).
  UDP-3-O-(3-hydroxytetradecanoyl)-D-glucosamine <=> UDP-2,3-bis(3-hydroxytetradecanoyl)glucosamine. UDP-3-O-(3-hydroxytetradecanoyl)-D-glucosamine + (3R)-3-Hydroxytetradecanoyl-[acyl-carrier protein] <=> UDP-2,3-bis(3-hydroxytetradecanoyl)glucosamine + Acyl-carrier protein (R04550, EC 2.3.1.191). Catalysed by UDP-3-O-[3-hydroxymyristoyl] glucosamine N-acyltransferase: lpxD (JVX88_11810).
  UDP-2,3-bis(3-hydroxytetradecanoyl)glucosamine <=> Lipid X. UDP-2,3-bis(3-hydroxytetradecanoyl)glucosamine + H2O <=> UMP + Lipid X (R04549, EC 3.6.1.54). Catalysed by UDP-2,3-diacylglucosamine hydrolase: lpxI (JVX88_21735).
  5-Aminolevulinate <=> Porphobilinogen. 2 5-Aminolevulinate <=> Porphobilinogen + 2 H2O (R00036, EC 4.2.1.24). Catalysed by porphobilinogen synthase: hemB (JVX88_13935), hemB (JVX88_18775).
  Protoporphyrinogen IX <=> Protoporphyrin. Protoporphyrinogen IX + 3 Acceptor <=> Protoporphyrin + 3 Reduced acceptor (R12605, EC 1.3.99.-). Catalysed by protoporphyrinogen IX oxidase: hemJ (JVX88_26570).
  Glycolate + Oxygen <=> Glyoxylate + Hydrogen peroxide (R00475, EC 1.1.3.15). Catalysed by glycolate dehydrogenase FAD-linked subunit: JVX88_06805.
  Glycine <=> Ammonia. Glycine + Tetrahydrofolate + NAD+ <=> 5,10-Methylenetetrahydrofolate + Ammonia + CO2 + NADH + H+ (R01221, EC 1.4.1.27). Catalysed by glycine cleavage system P protein (glycine dehydrogenase) subunit 1: gcvPA (JVX88_35550); glycine cleavage system H protein: gcvH (JVX88_03255), gcvH (JVX88_23490).
  3-Hydroxyglutaryl-[acp] methyl ester <=> Enoylglutaryl-[acp] methyl ester. 3-Hydroxyglutaryl-[acp] methyl ester <=> Enoylglutaryl-[acp] methyl ester + H2O (R10117, EC 4.2.1.59). Catalysed by 3-hydroxyacyl-[acyl-carrier-protein] dehydratase: fabZ.
  3-Hydroxypimeloyl-[acp] methyl ester <=> Enoylpimeloyl-[acp] methyl ester. 3-Hydroxypimeloyl-[acp] methyl ester <=> Enoylpimeloyl-[acp] methyl ester + H2O (R10121, EC 4.2.1.59). Catalysed by 3-hydroxyacyl-[acyl-carrier-protein] dehydratase: fabZ.
  Guanosine <=> alpha-D-Ribose 1-phosphate. Guanosine + Orthophosphate <=> Guanine + alpha-D-Ribose 1-phosphate (R02147, EC 2.4.2.1). Catalysed by purine-nucleoside/S-methyl-5'-thioadenosine phosphorylase / adenosine deaminase: pgeF.
  GTP <=> 2,5-Diamino-6-(5-phospho-D-ribosylamino)pyrimidin-4(3H)-one. GTP + 4 H2O <=> Formate + 2,5-Diamino-6-(5-phospho-D-ribosylamino)pyrimidin-4(3H)-one + 2 Orthophosphate (R00425, EC 3.5.4.25). Catalysed by GTP cyclohydrolase II: ribA (JVX88_01740); 3,4-dihydroxy 2-butanone 4-phosphate synthase / GTP cyclohydrolase II: ribB (JVX88_11150), ribA (JVX88_23070).
  2,5-Diamino-6-(5-phospho-D-ribosylamino)pyrimidin-4(3H)-one <=> 5-Amino-6-(5'-phosphoribosylamino)uracil. 2,5-Diamino-6-(5-phospho-D-ribosylamino)pyrimidin-4(3H)-one + H2O <=> 5-Amino-6-(5'-phosphoribosylamino)uracil + Ammonia (R03459, EC 3.5.4.26). Catalysed by diaminohydroxyphosphoribosylaminopyrimidine deaminase / 5-amino-6-(5-phosphoribosylamino)uracil reductase: ribD (JVX88_04350).
  5-Amino-6-(5'-phosphoribosylamino)uracil <=> 5-Amino-6-(5'-phospho-D-ribitylamino)uracil. 5-Amino-6-(5'-phospho-D-ribitylamino)uracil + NADP+ <=> 5-Amino-6-(5'-phosphoribosylamino)uracil + NADPH + H+ (R03458, EC 1.1.1.193). Catalysed by diaminohydroxyphosphoribosylaminopyrimidine deaminase / 5-amino-6-(5-phosphoribosylamino)uracil reductase: ribD.
  D-Ribulose 5-phosphate <=> L-3,4-Dihydroxybutan-2-one 4-phosphate. D-Ribulose 5-phosphate <=> L-3,4-Dihydroxybutan-2-one 4-phosphate + Formate (R07281, EC 4.1.99.12). Catalysed by 3,4-dihydroxy 2-butanone 4-phosphate synthase / GTP cyclohydrolase II: ribB, ribA.
  5-Amino-6-(1-D-ribitylamino)uracil + L-3,4-Dihydroxybutan-2-one 4-phosphate <=> 6,7-Dimethyl-8-(D-ribityl)lumazine. 5-Amino-6-(1-D-ribitylamino)uracil + L-3,4-Dihydroxybutan-2-one 4-phosphate <=> 6,7-Dimethyl-8-(D-ribityl)lumazine + 2 H2O + Orthophosphate (R04457, EC 2.5.1.78). Catalysed by 6,7-dimethyl-8-ribityllumazine synthase: ribH (JVX88_05065).
  4-Amino-2-methyl-5-(phosphooxymethyl)pyrimidine <=> 4-Amino-5-hydroxymethyl-2-methylpyrimidine diphosphate. ATP + 4-Amino-2-methyl-5-(phosphooxymethyl)pyrimidine <=> ADP + 4-Amino-5-hydroxymethyl-2-methylpyrimidine diphosphate (R04509, EC 2.7.4.7). Catalysed by hydroxymethylpyrimidine/phosphomethylpyrimidine kinase: thiD (JVX88_00365).
  Thiamin monophosphate <=> Thiamin diphosphate. ATP + Thiamin monophosphate <=> ADP + Thiamin diphosphate (R00617, EC 2.7.4.16). Catalysed by thiamine-monophosphate kinase: thiL (JVX88_04075).
  Demethylmenaquinol <=> Menaquinol. Demethylmenaquinol + S-Adenosyl-L-methionine <=> Menaquinol + S-Adenosyl-L-homocysteine (R09736, EC 2.1.1.163). Catalysed by demethylmenaquinone methyltransferase / 2-methoxy-6-polyprenyl-1,4-benzoquinol methylase: ubiE (JVX88_14325).
  4-Hydroxybenzoate + all-trans-Polyprenyl diphosphate <=> 4-Hydroxy-3-polyprenylbenzoate. all-trans-Polyprenyl diphosphate + 4-Hydroxybenzoate <=> 4-Hydroxy-3-polyprenylbenzoate + Diphosphate (R05000, EC 2.5.1.39). Catalysed by 4-hydroxybenzoate polyprenyltransferase: ubiA (JVX88_05305).
  2-Methoxy-6-all-trans-polyprenyl-1,4-benzoquinol <=> 5-Methoxy-2-methyl-3-(all-trans-polyprenyl)benzene-1,4-diol. S-Adenosyl-L-methionine + 2-Methoxy-6-all-trans-polyprenyl-1,4-benzoquinol <=> S-Adenosyl-L-homocysteine + 5-Methoxy-2-methyl-3-(all-trans-polyprenyl)benzene-1,4-diol (R09737, EC 2.1.1.201). Catalysed by demethylmenaquinone methyltransferase / 2-methoxy-6-polyprenyl-1,4-benzoquinol methylase: ubiE.
  L-Homoserine <=> O-Phospho-L-homoserine. ATP + L-Homoserine <=> ADP + O-Phospho-L-homoserine (R01771, EC 2.7.1.39). Catalysed by homoserine kinase: JVX88_37580.
  Cob(II)yrinate a,c diamide <=> Adenosyl cobyrinate a,c diamide. 2 ATP + 2 Cob(II)yrinate a,c diamide + [Reduced NADPH---hemoprotein reductase] <=> 2 Triphosphate + 2 Adenosyl cobyrinate a,c diamide + [Oxidized NADPH---hemoprotein reductase] (R12184, EC 2.5.1.17). Catalysed by cob(I)alamin adenosyltransferase: cobO (JVX88_03185).
  Adenosyl cobyrinate hexaamide <=> Adenosyl cobinamide. ATP + Adenosyl cobyrinate hexaamide + (R)-1-Aminopropan-2-ol <=> ADP + Orthophosphate + Adenosyl cobinamide (R07302, EC 6.3.1.10). Catalysed by adenosylcobinamide-phosphate synthase: cbiB (JVX88_22895).
  Adenosyl cobinamide <=> Adenosyl cobinamide phosphate. Adenosyl cobinamide + ATP <=> Adenosyl cobinamide phosphate + ADP (R05221, EC 2.7.1.156). Catalysed by adenosylcobinamide kinase / adenosylcobinamide-phosphate guanylyltransferase: cobU (JVX88_26910).
  Adenosyl cobinamide <=> Adenosyl cobinamide phosphate. Adenosyl cobinamide + GTP <=> Adenosyl cobinamide phosphate + GDP (R06558, EC 2.7.1.156). Catalysed by adenosylcobinamide kinase / adenosylcobinamide-phosphate guanylyltransferase: cobU.
  Adenosyl cobyrinate hexaamide <=> Adenosyl cobinamide phosphate. Adenosyl cobyrinate hexaamide + D-1-Aminopropan-2-ol O-phosphate + ATP <=> Adenosyl cobinamide phosphate + ADP + Orthophosphate (R06529, EC 6.3.1.10). Catalysed by adenosylcobinamide-phosphate synthase: cbiB.
  Adenosyl cobinamide phosphate <=> Adenosine-GDP-cobinamide. Adenosyl cobinamide phosphate + GTP <=> Adenosine-GDP-cobinamide + Diphosphate (R05222, EC 2.7.7.62). Catalysed by adenosylcobinamide kinase / adenosylcobinamide-phosphate guanylyltransferase: cobU.
  3-Hydroxy-L-kynurenine <=> 3-Hydroxyanthranilate. 3-Hydroxy-L-kynurenine + H2O <=> 3-Hydroxyanthranilate + L-Alanine (R02668, EC 3.7.1.3). Catalysed by kynureninase: kynU (JVX88_05485).
  Glycine <=> Iminoglycine. Glycine + Oxygen <=> Iminoglycine + Hydrogen peroxide (R07463, EC 1.4.3.19). Catalysed by glycine oxidase: thiO (JVX88_10660).
  Oxaloacetate + Propanoyl-CoA <=> 2-Methylcitrate. 2-Methylcitrate + CoA <=> Propanoyl-CoA + Oxaloacetate + H2O (R00931, EC 2.3.3.5). Catalysed by 2-methylcitrate synthase: JVX88_00055.
  L-Leucine <=> 4-Methyl-2-oxopentanoate. L-Leucine + 2-Oxoglutarate <=> 4-Methyl-2-oxopentanoate + L-Glutamate (R01090, EC 2.6.1.42). Catalysed by branched-chain amino acid aminotransferase: JVX88_18910.
  4-Methyl-2-oxopentanoate + Thiamin diphosphate <=> 3-Methyl-1-hydroxybutyl-ThPP + CO2 (R07601, EC 1.2.4.4). Catalysed by 2-oxoisovalerate dehydrogenase E1 component: JVX88_07195.
  3-Methyl-1-hydroxybutyl-ThPP + Enzyme N6-(lipoyl)lysine <=> [Dihydrolipoyllysine-residue (2-methylpropanoyl)transferase] S-(3-methylbutanoyl)dihydrolipoyllysine + Thiamin diphosphate (R07602, EC 1.2.4.4). Catalysed by 2-oxoisovalerate dehydrogenase E1 component: JVX88_07195.
  N-Acetyl-L-glutamate <=> N-Acetyl-L-glutamate 5-phosphate. ATP + N-Acetyl-L-glutamate <=> ADP + N-Acetyl-L-glutamate 5-phosphate (R02649, EC 2.7.2.8). Catalysed by acetylglutamate kinase: argB (JVX88_01955).
  N-Acetyl-L-glutamate 5-phosphate <=> N-Acetyl-L-glutamate 5-semialdehyde. N-Acetyl-L-glutamate 5-semialdehyde + Orthophosphate + NADP+ <=> N-Acetyl-L-glutamate 5-phosphate + NADPH + H+ (R03443, EC 1.2.1.38). Catalysed by N-acetyl-gamma-glutamyl-phosphate reductase: argC (JVX88_01970), argC (JVX88_15315).
  Indoleglycerol phosphate <=> Indole. Indoleglycerol phosphate <=> Indole + D-Glyceraldehyde 3-phosphate (R02340, EC 4.2.1.20). Catalysed by tryptophan synthase alpha chain: trpA (JVX88_01520).
  Pantetheine 4'-phosphate <=> Dephospho-CoA. ATP + Pantetheine 4'-phosphate <=> Diphosphate + Dephospho-CoA (R03035, EC 2.7.7.3). Catalysed by pantetheine-phosphate adenylyltransferase: coaD (JVX88_00060), coaD (JVX88_27125).
  3-Dehydroquinate <=> 3-Dehydroshikimate. 3-Dehydroquinate <=> 3-Dehydroshikimate + H2O (R03084, EC 4.2.1.10). Catalysed by 3-dehydroquinate dehydratase II: aroQ (JVX88_28555).
  Shikimate 3-phosphate <=> 5-O-(1-Carboxyvinyl)-3-phosphoshikimate. Phosphoenolpyruvate + Shikimate 3-phosphate <=> Orthophosphate + 5-O-(1-Carboxyvinyl)-3-phosphoshikimate (R03460, EC 2.5.1.19). Catalysed by 3-phosphoshikimate 1-carboxyvinyltransferase: aroA (JVX88_06890).
  5-O-(1-Carboxyvinyl)-3-phosphoshikimate <=> Chorismate. 5-O-(1-Carboxyvinyl)-3-phosphoshikimate <=> Chorismate + Orthophosphate (R01714, EC 4.2.3.5). Catalysed by chorismate synthase: aroC (JVX88_28090).
  Acetyl phosphate <=> Acetyl-CoA. Acetyl-CoA + Orthophosphate <=> CoA + Acetyl phosphate (R00230, EC 2.3.1.8). Catalysed by phosphate acetyltransferase: pta (JVX88_02550); phosphate acetyltransferase: pta (JVX88_16235).
  Acetate <=> Acetyl-CoA. ATP + Acetate + CoA <=> AMP + Diphosphate + Acetyl-CoA (R00235, EC 6.2.1.1). Catalysed by acetyl-CoA synthetase: acs (JVX88_10810).
  2-Oxo-3-hydroxy-4-phosphobutanoate <=> O-Phospho-4-hydroxy-L-threonine. O-Phospho-4-hydroxy-L-threonine + 2-Oxoglutarate <=> 2-Oxo-3-hydroxy-4-phosphobutanoate + L-Glutamate (R05085, EC 2.6.1.52). Catalysed by phosphoserine aminotransferase: serC.
  3-Amino-2-oxopropyl phosphate <=> Pyridoxine phosphate. 3-Amino-2-oxopropyl phosphate + 1-Deoxy-D-xylulose 5-phosphate <=> Pyridoxine phosphate + Orthophosphate + 2 H2O (R05838, EC 2.6.99.2). Catalysed by pyridoxine 5-phosphate synthase: JVX88_19360.
  Adenosine <=> Inosine. Adenosine + H2O <=> Inosine + Ammonia (R01560, EC 3.5.4.4). Catalysed by purine-nucleoside/S-methyl-5'-thioadenosine phosphorylase / adenosine deaminase: pgeF.
  Inosine <=> Hypoxanthine. Inosine + Orthophosphate <=> Hypoxanthine + alpha-D-Ribose 1-phosphate (R01863, EC 2.4.2.1). Catalysed by purine-nucleoside/S-methyl-5'-thioadenosine phosphorylase / adenosine deaminase: pgeF.
  L-Glutamine <=> Carbamoyl phosphate. 2 ATP + L-Glutamine + HCO3- + H2O <=> 2 ADP + Orthophosphate + L-Glutamate + Carbamoyl phosphate (R00575, EC 6.3.5.5). Catalysed by carbamoyl-phosphate synthase large subunit: carB (JVX88_11415); carbamoyl-phosphate synthase small subunit: carA (JVX88_04885).
  Orotidine 5'-phosphate <=> UMP. Orotidine 5'-phosphate <=> UMP + CO2 (R00965, EC 4.1.1.23). Catalysed by orotidine-5'-phosphate decarboxylase: pyrF (JVX88_13445), pyrF (JVX88_34920).
  5-Amino-6-(1-D-ribitylamino)uracil <=> 5-Amino-5-(4-hydroxybenzyl)-6-(D-ribitylimino)-5,6-dihydrouracil. 5-Amino-6-(1-D-ribitylamino)uracil + L-Tyrosine + S-Adenosyl-L-methionine <=> 5-Amino-5-(4-hydroxybenzyl)-6-(D-ribitylimino)-5,6-dihydrouracil + Iminoglycine + L-Methionine + 5'-Deoxyadenosine (R12161, EC 2.5.1.147). Catalysed by 5-amino-6-(D-ribitylamino)uracil---L-tyrosine 4-hydroxyphenyl transferase: cofH (JVX88_12175).
  7,8-Diaminononanoate <=> Dethiobiotin. ATP + 7,8-Diaminononanoate + CO2 <=> ADP + Orthophosphate + Dethiobiotin (R03182, EC 6.3.3.3). Catalysed by dethiobiotin synthetase: bioD.
  L-Threonine <=> 2-Oxobutanoate. L-Threonine <=> 2-Oxobutanoate + Ammonia (R00996, EC 4.3.1.19). Catalysed by threonine dehydratase: ilvA.
  dTMP <=> dTDP. ATP + dTMP <=> ADP + dTDP (R02094, EC 2.7.4.9). Catalysed by dTMP kinase: tmk (JVX88_08685), tmk (JVX88_23575).
  dTDP <=> dTTP. ATP + dTDP <=> ADP + dTTP (R02093, EC 2.7.4.6). Catalysed by nucleoside-diphosphate kinase: ndk.
  Dehypoxanthine futalosine <=> Cyclic dehypoxanthine futalosine. Dehypoxanthine futalosine + S-Adenosyl-L-methionine <=> Cyclic dehypoxanthine futalosine + 5'-Deoxyadenosine + L-Methionine (R08588, EC 1.21.98.1). Catalysed by cyclic dehypoxanthinyl futalosine synthase: mqnC (JVX88_06785).
  Lycopene <=> Dihydroisopentenyldehydrorhodopin. Dimethylallyl diphosphate + Lycopene + H2O <=> Dihydroisopentenyldehydrorhodopin + Diphosphate (R12285, EC 2.5.1.150). Catalysed by lycopene elongase/hydratase (dihydrobisanhydrobacterioruberin-forming): JVX88_07615.
  Isopentenyldehydrorhodopin <=> Dihydrobisanhydrobacterioruberin. Dimethylallyl diphosphate + Isopentenyldehydrorhodopin + H2O <=> Dihydrobisanhydrobacterioruberin + Diphosphate (R12286, EC 2.5.1.150). Catalysed by lycopene elongase/hydratase (dihydrobisanhydrobacterioruberin-forming): JVX88_07615.
  Ammonia <=> L-Glutamine. ATP + L-Glutamate + Ammonia <=> ADP + Orthophosphate + L-Glutamine (R00253, EC 6.3.1.2). Catalysed by glutamine synthetase: glnA (JVX88_10680).
  1-(2-Carboxyphenylamino)-1-deoxy-D-ribulose 5-phosphate <=> Indoleglycerol phosphate. 1-(2-Carboxyphenylamino)-1-deoxy-D-ribulose 5-phosphate <=> Indoleglycerol phosphate + CO2 + H2O (R03508, EC 4.1.1.48). Catalysed by indole-3-glycerol phosphate synthase: trpC (JVX88_01505).
  Indoleglycerol phosphate <=> L-Tryptophan. L-Serine + Indoleglycerol phosphate <=> L-Tryptophan + D-Glyceraldehyde 3-phosphate + H2O (R02722, EC 4.2.1.20). Catalysed by tryptophan synthase alpha chain: trpA.
  (2R)-O-Phospho-3-sulfolactate <=> (2R)-3-Sulfolactate. (2R)-O-Phospho-3-sulfolactate + H2O <=> (2R)-3-Sulfolactate + Orthophosphate (R05789, EC 3.1.3.71). Catalysed by 2-phosphosulfolactate phosphatase: JVX88_22810.
  (2R)-3-Sulfolactate <=> 3-Sulfopyruvate. (2R)-3-Sulfolactate + NAD+ <=> 3-Sulfopyruvate + NADH + H+ (R07136, EC 1.1.1.37). Catalysed by malate dehydrogenase: mdh.
  L-Arginine <=> L-Ornithine + Urea. L-Arginine + H2O <=> L-Ornithine + Urea (R00551, EC 3.5.3.1). Catalysed by arginase: rocF (JVX88_02080).
  Dephospho-CoA <=> CoA. ATP + Dephospho-CoA <=> ADP + CoA (R00130, EC 2.7.1.24). Catalysed by dephospho-CoA kinase: coaE (JVX88_01330).
  (8S)-3',8-Cyclo-7,8-dihydroguanosine 5'-triphosphate <=> Precursor Z. (8S)-3',8-Cyclo-7,8-dihydroguanosine 5'-triphosphate + H2O <=> Precursor Z + Diphosphate (R11372, EC 4.6.1.17). Catalysed by cyclic pyranopterin monophosphate synthase: moaC (JVX88_26450).
  Precursor Z <=> Molybdopterin. Precursor Z + 2 Thiocarboxy-[sulfur-carrier protein] <=> Molybdopterin + 2 Sulfur-carrier protein (R09395, EC 2.8.1.12). Catalysed by molybdopterin synthase catalytic subunit: JVX88_14255.
  dTDP-glucose <=> dTDP-4-oxo-6-deoxy-D-glucose. dTDP-glucose <=> dTDP-4-oxo-6-deoxy-D-glucose + H2O (R06513, EC 4.2.1.46). Catalysed by dTDP-glucose 4,6-dehydratase: rfbB (JVX88_06840), rfbB (JVX88_28250).
  L-Histidine <=> Hercynine. L-Histidine + 3 S-Adenosyl-L-methionine + H+ <=> Hercynine + 3 S-Adenosyl-L-homocysteine (R01169, EC 2.1.1.44). Catalysed by L-histidine Nalpha-methyltransferase: egtD (JVX88_12980), egtD (JVX88_14765).
  L-Arginine <=> Agmatine. L-Arginine <=> Agmatine + CO2 (R00566, EC 4.1.1.19). Catalysed by arginine decarboxylase: speA (JVX88_18310).
  L-Glutamate <=> L-Glutamyl 5-phosphate. ATP + L-Glutamate <=> ADP + L-Glutamyl 5-phosphate (R00239, EC 2.7.2.11). Catalysed by glutamate 5-kinase: proB (JVX88_33875).
  Sulfate <=> Adenylyl sulfate. ATP + Sulfate <=> Diphosphate + Adenylyl sulfate (R00529, EC 2.7.7.4). Catalysed by sulfate adenylyltransferase: sat (JVX88_23140).
  3'-Phosphoadenylyl sulfate <=> Sulfite. Thioredoxin + 3'-Phosphoadenylyl sulfate <=> Thioredoxin disulfide + Sulfite + Adenosine 3',5'-bisphosphate (R02021, EC 1.8.4.8). Catalysed by phosphoadenosine phosphosulfate reductase: cysH (JVX88_24055).
  Glycine + Lipoylprotein <=> [Protein]-S8-aminomethyldihydrolipoyllysine + CO2 (R03425, EC 1.4.4.2). Catalysed by glycine cleavage system P protein (glycine dehydrogenase) subunit 1: gcvPA.
  1-Acyl-sn-glycerol 3-phosphate <=> Phosphatidate. Phosphatidate + CoA <=> 1-Acyl-sn-glycerol 3-phosphate + Acyl-CoA (R02241, EC 2.3.1.51). Catalysed by 1-acyl-sn-glycerol-3-phosphate acyltransferase: JVX88_15185.
  4-Amino-5-hydroxymethyl-2-methylpyrimidine <=> 4-Amino-2-methyl-5-(phosphooxymethyl)pyrimidine. ATP + 4-Amino-5-hydroxymethyl-2-methylpyrimidine <=> ADP + 4-Amino-2-methyl-5-(phosphooxymethyl)pyrimidine (R03471, EC 2.7.1.49). Catalysed by hydroxymethylpyrimidine/phosphomethylpyrimidine kinase: thiD.
  D-glycero-alpha-D-manno-Heptose 1,7-bisphosphate <=> D-glycero-alpha-D-manno-Heptose 1-phosphate. D-glycero-alpha-D-manno-Heptose 1,7-bisphosphate + H2O <=> D-glycero-alpha-D-manno-Heptose 1-phosphate + Orthophosphate (R09771, EC 3.1.3.83). Catalysed by D-glycero-D-manno-heptose 1,7-bisphosphate phosphatase: JVX88_05260.
  Phenylpyruvate <=> L-Phenylalanine. L-Phenylalanine + 2-Oxoglutarate <=> Phenylpyruvate + L-Glutamate (R00694, EC 2.6.1.9). Catalysed by histidinol-phosphate aminotransferase: hisC.
  3-Methyl-2-oxobutanoic acid + Acetyl-CoA <=> alpha-Isopropylmalate. alpha-Isopropylmalate + CoA <=> Acetyl-CoA + 3-Methyl-2-oxobutanoic acid + H2O (R01213, EC 2.3.3.13). Catalysed by 2-isopropylmalate synthase: cimA (JVX88_15765), JVX88_23465.
  L-Glutamate 5-semialdehyde <=> L-Glutamate. L-Glutamate 5-semialdehyde + NADP+ + H2O <=> L-Glutamate + NADPH + H+ (R13148, EC 1.2.1.88). Catalysed by 1-pyrroline-5-carboxylate dehydrogenase: pruA (JVX88_06395).
  UDP-glucuronate <=> UDP-D-xylose. UDP-glucuronate <=> UDP-D-xylose + CO2 (R01384, EC 4.1.1.35). Catalysed by UDP-glucuronate decarboxylase: JVX88_08120, JVX88_18575, JVX88_35010.
  O-Acetyl-L-serine + Hydrogen sulfide <=> L-Cysteine. O-Acetyl-L-serine + Hydrogen sulfide <=> L-Cysteine + Acetate (R00897, EC 2.5.1.47). Catalysed by cysteine synthase: cysK (JVX88_29690).
  Nitrite <=> Ammonia. Ammonia + 2 H2O + 6 Ferricytochrome c <=> Nitrite + 6 Ferrocytochrome c + 6 H+ (R05712, EC 1.7.2.2). Catalysed by nitrite reductase (cytochrome c-552): JVX88_06705; cytochrome c nitrite reductase small subunit: nrfH (JVX88_06700).
  UDP-glucuronate <=> UDP-D-galacturonate (R01385, EC 5.1.3.6). Catalysed by UDP-glucuronate 4-epimerase: JVX88_05075.
  UDP-N-acetyl-alpha-D-glucosamine <=> UDP-N-acetyl-D-mannosamine (R00420, EC 5.1.3.14). Catalysed by UDP-N-acetylglucosamine 2-epimerase (non-hydrolysing): wecB (JVX88_05130).

This pathway is Metabolic pathways - Leptolyngbya sp. 7M.
KEGG pathway lept01100
